One subsystem of The Consensus Genome-Scale Metabolic Model of Yeast (hongzhonglu/digital_cell_course), a genome-scale metabolic model of Saccharomyces cerevisiae S288C: 11 reactions and 8 genes.

1. ATP phosphoribosyltransferase, EC 2.4.2.17
   ATP + PRPP => 5-phosphoribosyl-ATP + diphosphate  (cytoplasm)
   Genes: HIS1 [YER055C]
   KEGG R01071; MetaNetX MNXR96132

2. phosphoribosyl-ATP pyrophosphatase, EC 1.1.1.23, 3.5.4.19, 3.6.1.31
   5-phosphoribosyl-ATP + H2O => 1-(5-phosphoribosyl)-5'-AMP + diphosphate + H+  (cytoplasm)
   Genes: HIS4 [YCL030C]
   KEGG R04035; MetaNetX MNXR103155

3. phosphoribosyl-AMP cyclohydrolase, EC 1.1.1.23, 3.5.4.19, 3.6.1.31
   1-(5-phosphoribosyl)-5'-AMP + H2O => 1-(5-phospho-D-ribosyl)-5-[(5-phospho-D-ribosylamino)methylideneamino]imidazole-4-carboxamide  (cytoplasm)
   Genes: HIS4 [YCL030C]
   Evidence: PMID 7049842
   KEGG R04037; MetaNetX MNXR103154

4. 1-(5-phosphoribosyl)-5-[(5-phosphoribosylamino)methylideneamino)imidazole-4-carboxamide isomerase, EC 5.3.1.16
   1-(5-phospho-D-ribosyl)-5-[(5-phospho-D-ribosylamino)methylideneamino]imidazole-4-carboxamide => 5-[(5-phospho-1-deoxy-D-ribulos-1-ylamino)methylideneamino]-1-(5-phospho-D-ribosyl)imidazole-4-carboxamide  (cytoplasm)
   Genes: HIS6 [YIL020C]
   KEGG R04640; MetaNetX MNXR103169

5. Imidazole-glycerol-3-phosphate synthase, EC 2.4.2.-, 4.1.3.-
   5-[(5-phospho-1-deoxy-D-ribulos-1-ylamino)methylideneamino]-1-(5-phospho-D-ribosyl)imidazole-4-carboxamide + L-glutamine => AICAR + D-erythro-1-(imidazol-4-yl)glycerol 3-phosphate + H+ + L-glutamate  (cytoplasm)
   Genes: HIS7 [YBR248C]
   KEGG R04558; MetaNetX MNXR100811

6. imidazoleglycerol-phosphate dehydratase, EC 4.2.1.19
   D-erythro-1-(imidazol-4-yl)glycerol 3-phosphate => 3-(imidazol-4-yl)-2-oxopropyl dihydrogen phosphate + H2O  (cytoplasm)
   Genes: HIS3 [YOR202W]
   KEGG R03457; MetaNetX MNXR100813

7. histidinol-phosphate transaminase, EC 2.6.1.9
   3-(imidazol-4-yl)-2-oxopropyl dihydrogen phosphate + L-glutamate => 2-oxoglutarate + L-histidinol phosphate  (cytoplasm)
   Genes: HIS5 [YIL116W]
   KEGG R03243; MetaNetX MNXR95852

8. histidinol-phosphatase, EC 3.1.3.15
   H2O + L-histidinol phosphate => L-histidinol + phosphate  (cytoplasm)
   Genes: HIS2 [YFR025C]
   KEGG R03013; MetaNetX MNXR100642

9. histidinol dehydrogenase, EC 1.1.1.23, 3.5.4.19, 3.6.1.31
   H2O + L-histidinol + 2 NAD => 3 H+ + L-histidine + 2 NADH  (cytoplasm)
   Genes: HIS4 [YCL030C]
   KEGG R01158; MetaNetX MNXR100587

10. raffinose invertase
   H2O + raffinose => D-fructose + melibiose  (extracellular)
   Evidence: PMID 4967422
   KEGG R02410; MetaNetX MNXR103420
   Note: model.S(612,2007) curated (PR #222)

11. Imidazole acetaldehyde:NAD+ oxidoreductase, EC 1.2.1.3
   H2O + NAD + Imidazole-4-acetaldehyde <=> 2 H+ + NADH + Imidazole-4-acetate  (cytoplasm)
   Genes: HFD1 [YMR110C]
   KEGG R04065; MetaNetX MNXR95745
   Note: added after new annotation (PR #142) | model.S(601,3660) curated (PR #222)

Genes: HIS6, HIS1, HIS4, HIS2, HIS5, HIS7, HIS3, HFD1

Subsystem: Histidine metabolism